Pathway: Carbon fixation in photosynthetic organisms - Paenibacillus sp. 32O-W
KEGG pathway pow00710
Organism: Paenibacillus sp. 32O-W (Prokaryotes > Bacteria > Bacilli > Paenibacillus)
The steps and any description are KEGG's general ones. This genome's genes are matched to them by orthology.
Class: Metabolism > Energy metabolism

CAM (Crassulacean acid metabolism), dark (module M00168, complete in this genome):
(1) Phosphoenolpyruvate + CO2 => Oxaloacetate. Orthophosphate + Oxaloacetate <=> H2O + Phosphoenolpyruvate + CO2 (R00345, EC 4.1.1.31). Catalysed by phosphoenolpyruvate carboxylase: IJ21_08100.
(2) Oxaloacetate => (S)-Malate. (S)-Malate + NAD+ <=> Oxaloacetate + NADH + H+ (R00342, EC 1.1.1.37). Catalysed by malate dehydrogenase: IJ21_15010.

Reductive pentose phosphate cycle (Calvin cycle) (module M00165, partly present):
(1) CO2 + D-Ribulose 1,5-bisphosphate => 3-Phospho-D-glycerate. Reaction R00024. No gene is listed for this step.
(2) 3-Phospho-D-glycerate => 3-Phospho-D-glyceroyl phosphate. ATP + 3-Phospho-D-glycerate <=> ADP + 3-Phospho-D-glyceroyl phosphate (R01512, EC 2.7.2.3). Catalysed by phosphoglycerate kinase: IJ21_01600.
(3) 3-Phospho-D-glyceroyl phosphate => D-Glyceraldehyde 3-phosphate. D-Glyceraldehyde 3-phosphate + Orthophosphate + NAD+ <=> 3-Phospho-D-glyceroyl phosphate + NADH + H+ (R01061, EC 1.2.1.12, 1.2.1.59). Catalysed by glyceraldehyde 3-phosphate dehydrogenase (phosphorylating): IJ21_01610; glyceraldehyde-3-phosphate dehydrogenase (NAD(P)+) (phosphorylating): IJ21_33010. Alternatively: D-Glyceraldehyde 3-phosphate + Orthophosphate + NADP+ <=> 3-Phospho-D-glyceroyl phosphate + NADPH + H+ (R01063, EC 1.2.1.59). Catalysed by glyceraldehyde-3-phosphate dehydrogenase (NAD(P)+) (phosphorylating): IJ21_33010.
(4) D-Glyceraldehyde 3-phosphate <=> Glycerone phosphate (R01015, EC 5.3.1.1). Catalysed by triosephosphate isomerase (TIM): IJ21_01590.
(5) D-Glyceraldehyde 3-phosphate + Glycerone phosphate => D-Fructose 1,6-bisphosphate. D-Fructose 1,6-bisphosphate <=> Glycerone phosphate + D-Glyceraldehyde 3-phosphate (R01068, EC 4.1.2.13). Catalysed by fructose-bisphosphate aldolase, class II: IJ21_02090.
(6) D-Fructose 1,6-bisphosphate => D-Fructose 6-phosphate. D-Fructose 1,6-bisphosphate + H2O <=> D-Fructose 6-phosphate + Orthophosphate (R00762, EC 3.1.3.11). Catalysed by fructose-1,6-bisphosphatase II: IJ21_00800, IJ21_26340, IJ21_41650.
(7) D-Fructose 6-phosphate + D-Glyceraldehyde 3-phosphate <=> D-Erythrose 4-phosphate + D-Xylulose 5-phosphate (R01067, EC 2.2.1.1). Catalysed by transketolase: IJ21_00780, IJ21_31790, IJ21_31800, IJ21_41290.
(8) D-Erythrose 4-phosphate + Glycerone phosphate => Sedoheptulose 1,7-bisphosphate. Sedoheptulose 1,7-bisphosphate <=> Glycerone phosphate + D-Erythrose 4-phosphate (R01829, EC 4.1.2.13). Catalysed by fructose-bisphosphate aldolase, class II: IJ21_02090.
(9) From the product of step 7: D-Erythrose 4-phosphate + D-Fructose 6-phosphate => Sedoheptulose 7-phosphate + D-Glyceraldehyde 3-phosphate. Sedoheptulose 7-phosphate + D-Glyceraldehyde 3-phosphate <=> D-Erythrose 4-phosphate + D-Fructose 6-phosphate (R08575, EC 2.2.1.2). Catalysed by transaldolase: IJ21_00790, IJ21_16720, IJ21_41630.
(10) From the product of step 8: Sedoheptulose 1,7-bisphosphate => Sedoheptulose 7-phosphate. Reaction R01845. No gene is listed for this step.
(11) Sedoheptulose 7-phosphate + D-Glyceraldehyde 3-phosphate <=> D-Ribose 5-phosphate + D-Xylulose 5-phosphate (R01641, EC 2.2.1.1). Catalysed by transketolase: IJ21_00780, IJ21_31790, IJ21_31800, IJ21_41290.
(12) D-Ribose 5-phosphate <=> D-Ribulose 5-phosphate (R01056, EC 5.3.1.6). Catalysed by ribose 5-phosphate isomerase B: IJ21_00830, IJ21_01170, IJ21_05790, IJ21_26300.
(13) From the product of step 11: D-Xylulose 5-phosphate => D-Ribulose 5-phosphate. D-Ribulose 5-phosphate <=> D-Xylulose 5-phosphate (R01529, EC 5.1.3.1). Catalysed by ribulose-phosphate 3-epimerase: IJ21_20790.
(14) D-Ribulose 5-phosphate => D-Ribulose 1,5-bisphosphate. Reaction R01523. No gene is listed for this step.

Further reactions:
Pyruvate => Phosphoenolpyruvate. ATP + Pyruvate + Orthophosphate <=> AMP + Phosphoenolpyruvate + Diphosphate (R00206, EC 2.7.9.1). Catalysed by pyruvate, orthophosphate dikinase: IJ21_32950.

Modules complete in this genome:
CAM (Crassulacean acid metabolism), dark (M00168)
